Nitrotoluene degradation - Mycolicibacterium gilvum Spyr1
KEGG pathway msp00633
Organism: Mycolicibacterium gilvum Spyr1 (Prokaryotes > Bacteria > Actinomycetota > Mycolicibacterium)
Projected from a reference pathway through KEGG orthologs, so not all of it need apply to this organism.
Class: Metabolism > Xenobiotics biodegradation and metabolism

[Reactions]
Trinitrotoluene => 4-Hydroxylamino-2,6-dinitrotoluene. Trinitrotoluene + 2 NADPH + 2 H+ <=> 4-Hydroxylamino-2,6-dinitrotoluene + 2 NADP+ + H2O (R08014, EC 1.-.-.-). Catalysed by N-ethylmaleimide reductase: Mspyr1_10710.
2,4-Diamino-6-nitrotoluene => 4-Acetamido-2-amino-6-nitrotoluene. 2,4-Diamino-6-nitrotoluene + Acetyl-CoA <=> 4-Acetamido-2-amino-6-nitrotoluene + CoA (R08036, EC 2.3.1.5). Catalysed by arylamine N-acetyltransferase: Mspyr1_03210.
Trinitrotoluene => 4-Hydroxylamino-2,6-dinitrotoluene. Trinitrotoluene + 2 NADH + 2 H+ <=> 4-Hydroxylamino-2,6-dinitrotoluene + 2 NAD+ + H2O (R08017, EC 1.-.-.-). Catalysed by N-ethylmaleimide reductase: Mspyr1_10710.
Trinitrotoluene => 2-Hydroxylamino-4,6-dinitrotoluene. Trinitrotoluene + 2 NADH + 2 H+ <=> 2-Hydroxylamino-4,6-dinitrotoluene + 2 NAD+ + H2O (R08042, EC 1.-.-.-). Catalysed by N-ethylmaleimide reductase: Mspyr1_10710.
